Triacylglycerol Metabolism TG(12:0/20:0/25:0) (SMP0007029, PW007887)

Organism: Saccharomyces cerevisiae
Category: Metabolite Pathway / Metabolic

Summary:
A triglyceride (TG, triacylglycerol, TAG, or triacylglyceride) is an ester derived from glycerol and three fatty acids. The biosynthesis of triacylglycerol is localized to the endoplasmic reticulum membrane and starts with glycerol 3-phosphate reacting with acyl-CoA through a glycerol-3-phosphate O-acyltransferase resulting in the release of lysophosphatidic acid (LPA). This, in turn, reacts with an acyl-CoA through a lipase complex resulting in the release of CoA and phosphatidic acid. Phosphatidic acid reacts with water through a phosphatidic acid phosphohydrolase 1 resulting in the release of a phosphate and a diacylglycerol. This reaction can be reversed through a CTP-dependent diacylglycerol kinase. The diacylglycerol reacts in the endoplasmic reticulum with an acyl-CoA through a diacylglycerol O-acyltransferase resulting in the release of coenzyme A and a triacylglycerol. Triacylglycerol metabolism begins with a reaction with water through lipase resulting in the release of a fatty acid, hydrogen ion, and a diacylglycerol. Diacylglycerol then reacts with a lipase 3 resulting in the release of a fatty acid and a monoacylglycerol. Monoacylglycerol reacts with monoglyceride lipase resulting in the release of a fatty acid in glycerol.

Reactions:
1. long-chain fatty acyl-CoA + Glycerol 3-phosphate => Coenzyme A + LPA(12:0/0:0); catalyst: glycerol-3-phosphate O-acyltransferase / dihydroxyacetone phosphate acyltransferase (GPT2); EC 2.3.1.15,2.3.1.42
2. long-chain fatty acyl-CoA + LPA(12:0/0:0) => Coenzyme A + PA(12:0/20:0); catalyst: oleoyl-CoA: lysophosphatidate acyltransferase (LOA1, ALE1, TGL4, SLC1, TGL5); EC 2.3.1.23,2.3.1.51
3. PA(12:0/20:0) + Water => DG(12:0/20:0/0:0) + Phosphate; catalyst: Phosphatidic acid phosphohydrolase 1 (PAH1); EC 3.1.3.4
4. long-chain fatty acyl-CoA + DG(12:0/20:0/0:0) => Coenzyme A + TG(12:0/20:0/25:0); catalyst: Diacylglycerol O-acyltransferase 1 (DGA1); EC 2.3.1.20,2.3.1.22
5. TG(12:0/20:0/25:0) + Water => Hydrogen Ion + Fatty Acid + DG(12:0/20:0/0:0); catalyst: triacylglycerol lipase complex (TGL3, TGL4, TGL5, TGL1, TGL2); EC 3.1.1.13
6. Water + DG(12:0/20:0/0:0) => Palmitic acid + MG(25:0/0:0/0:0) + Hydrogen Ion; catalyst: Lipase 3 (TGL3); EC 3.1.1.3
7. Water + MG(25:0/0:0/0:0) => Glycerol + Palmitic acid + Hydrogen Ion; catalyst: Monoglyceride lipase (YJU3); EC 3.1.1.23
8. MG(25:0/0:0/0:0) + DG(12:0/20:0/0:0) => TG(12:0/20:0/25:0)
9. Cytidine triphosphate + DG(12:0/20:0/0:0) => PA(12:0/20:0) + CDP + Hydrogen Ion; catalyst: CTP-dependent diacylglycerol kinase 1 (DGK1); EC 2.7.1.174
10. long-chain fatty acyl-CoA + Glycerol 3-phosphate => Coenzyme A + LPA(12:0/0:0); catalyst: Glycerol-3-phosphate O-acyltransferase (GPT2, SCT1); EC 2.3.1.15,2.3.1.42

Proteins:
Lipase 3 (TGL3, P40308); Lipase 2 (TGL2, P54857); Lipase 5 (TGL5, Q12043); Lipase 4 (TGL4, P36165); Diacylglycerol O-acyltransferase 1 (DGA1, Q08650); Sterol esterase TGL1 (TGL1, P34163); Monoglyceride lipase (YJU3, P28321); Glycerol-3-phosphate O-acyltransferase 2 (GPT2, P36148); Glycerol-3-phosphate O-acyltransferase 1 (SCT1, P32784); acyl-CoA:lyso-phospholipid acyltransferase (ALE1, Q08548); Probable 1-acyl-sn-glycerol-3-phosphate acyltransferase (SLC1, P33333); Lysophosphatidic acid:oleoyl-CoA acyltransferase 1 (LOA1, Q06508); glycerol-3-phosphate O-acyltransferase / dihydroxyacetone phosphate acyltransferase (GPT2, P36148); CTP-dependent diacylglycerol kinase 1 (DGK1, Q12382); Phosphatidic acid phosphohydrolase 1 (PAH1, P32567)

Metabolites:
CDP; Coenzyme A; Cytidine triphosphate; DG(12:0/20:0/0:0); Fatty Acid; Glycerol; Glycerol 3-phosphate; Hydrogen Ion; LPA(12:0/0:0); MG(25:0/0:0/0:0); PA(12:0/20:0); Palmitic acid; Phosphate; TG(12:0/20:0/25:0); Water; long-chain fatty acyl-CoA

References:
PMID 10515935, PMID 16916618, PMID 16267052, PMID 11544256, PMID 8196765, PMID 24374639, PMID 7608137, PMID 1332308, PMID 9169874, PMID 8972579, PMID 8203164, PMID 8408076, PMID 9169867, PMID 9200815